Glycosphingolipid biosynthesis - lacto and neolacto series in an organism or community that the file does not name
Subsystem of 166488Maize_C4GEM_vs1.0 (rtsantos3/RiceMM), a genome-scale metabolic model of an organism or community that the file does not name. It holds 9 reactions.
The model file names no subsystems; reactions are grouped by the subsystem or pathway that their identifiers have in BiGG, VMH, KEGG or MetaCyc, so a group may be only a fragment of its pathway.

1. galactoside 2-alpha-L-fucosyltransferase / xyloglucan alpha-(1,2)-fucosyltransferase (FUT1) (FT1)
   GDP-L-fucose + Paragloboside <=> GDP + IV2Fuc-nLc4Cer  (cytosol )

2. galactoside 2-alpha-L-fucosyltransferase / xyloglucan alpha-(1,2)-fucosyltransferase (FUT1) (FT1)
   GDP-L-fucose + nLc5Cer <=> GDP + Type II B antigen  (cytosol )

3. galactoside 2-alpha-L-fucosyltransferase / xyloglucan alpha-(1,2)-fucosyltransferase (FUT1) (FT1)
   GDP-L-fucose + G00057 <=> GDP + Type IIIH glycolipid  (cytosol )

4. galactoside 2-alpha-L-fucosyltransferase / xyloglucan alpha-(1,2)-fucosyltransferase (FUT1) (FT1)
   GDP-L-fucose + nLc6Cer <=> GDP + VI2Fuc-nLc6  (cytosol )

5. galactoside 2-alpha-L-fucosyltransferase / xyloglucan alpha-(1,2)-fucosyltransferase (FUT1) (FT1)
   GDP-L-fucose + G00073 <=> GDP + G00074  (cytosol )

6. galactoside 2-alpha-L-fucosyltransferase / xyloglucan alpha-(1,2)-fucosyltransferase (FUT1) (FT1)
   GDP-L-fucose + iso-nLc8Cer <=> GDP + Monofucosyllactoisooctaosylceramide  (cytosol )

7. galactoside 2-alpha-L-fucosyltransferase / xyloglucan alpha-(1,2)-fucosyltransferase (FUT1) (FT1)
   GDP-L-fucose + Monofucosyllactoisooctaosylceramide <=> GDP + G00079  (cytosol )

8. galactoside 2-alpha-L-fucosyltransferase / xyloglucan alpha-(1,2)-fucosyltransferase (FUT1) (FT1)
   GDP-L-fucose + Lc4Cer <=> GDP + IV2Fuc-Lc4Cer  (cytosol )

9. galactoside 2-alpha-L-fucosyltransferase / xyloglucan alpha-(1,2)-fucosyltransferase (FUT1) (FT1)
   GDP-L-fucose + G00038 => GDP + Type IB glycolipid  (cytosol )